One subsystem of Path2Models BMID000000142745, a genome-scale metabolic model of Chlamydia psittaci VS225: 12 reactions and 12 genes.
The model assigns no subsystems; reactions are grouped by the KEGG pathway of their KEGG reaction, so a group may be only a fragment of its pathway. Arrows are two-way because the pipeline did not curate directions.

1. D-fructose-1,6-bisphosphate D-glyceraldehyde-3-phosphate-lyase (glycerone-phosphate-forming), EC 4.1.2.13
   D-fructofuranose 1,6-bisphosphate(4-) <-> D-glyceraldehyde 3-phosphate + glycerone phosphate  (intracellular)
   Genes: B600_0579

2. 2-Phospho-D-glycerate 2,3-phosphomutase, EC 5.4.2.1, 5.4.2.4
   3-phospho-D-glycerate <-> 2-phospho-D-glycerate  (intracellular)
   Genes: B600_1029

3. 2-phospho-D-glycerate hydro-lyase (phosphoenolpyruvate-forming), EC 4.2.1.11
   H2O + phosphoenolpyruvate <-> 2-phospho-D-glycerate  (intracellular)
   Genes: B600_1099

4. ATP:D-fructose-6-phosphate 1-phosphotransferase, EC 2.7.1.11
   H(+) + D-fructofuranose 1,6-bisphosphate(4-) + ADP <-> ATP + beta-D-fructofuranose 6-phosphate(2-)  (intracellular)
   Genes: B600_0697

5. D-Fructose-1,6-bisphosphate 1-phosphohydrolase, EC 3.1.3.11
   H2O + D-fructofuranose 1,6-bisphosphate(4-) <-> beta-D-fructofuranose 6-phosphate(2-) + phosphate  (intracellular)
   Genes: B600_0697

6. (S)-malate:NAD+ oxidoreductase, EC 1.1.1.299, 1.1.1.37, 1.1.1.38
   H(+) + NADH(2-) + oxaloacetate <-> NAD(+) + (S)-malate  (intracellular)
   Genes: B600_0839

7. phosphate:oxaloacetate carboxy-lyase (adding phosphate;phosphoenolpyruvate-forming), EC 4.1.1.31
   H(+) + oxaloacetate + phosphate <-> CO(2) + H2O + phosphoenolpyruvate  (intracellular)
   Genes: B600_1043

8. pyruvate:ferredoxin 2-oxidoreductase (CoA-acetylating), EC 1.2.7.-, 1.2.7.1
   H(+) + CO(2) + reduced ferredoxin + acetyl-CoA(4-) <-> CoA + oxidized ferredoxin + pyruvate  (intracellular)
   Genes: B600_0553 or B600_0554 or B600_0555 or B600_1063

9. ATP:pyruvate,water phosphotransferase, EC 2.7.9.2
   H2O + pyruvate + ATP <-> 2 H(+) + AMP + phosphoenolpyruvate + phosphate  (intracellular)
   Genes: B600_0774

10. 5,10-Methylenetetrahydrofolate:glycine hydroxymethyltransferase, EC 2.1.2.1
   (6R)-5,10-methylenetetrahydrofolate + H2O + glycine <-> L-serine + (6S)-5,6,7,8-tetrahydrofolate  (intracellular)
   Genes: B600_0265

11. 5,10-methylenetetrahydromethanopterin:glycine hydroxymethyltransferase, EC 2.1.2.-, 2.1.2.1
   H2O + glycine + 5,10-methylenetetrahydromethanopterin(3-) <-> L-serine + 5,6,7,8-tetrahydromethanopterin(3-)  (intracellular)
   Genes: B600_0265

12. L-Serine:glyoxylate aminotransferase, EC 2.6.1.45
   L-serine + glyoxylate <-> glycine + 3-hydroxypyruvate  (intracellular)
   Genes: B600_0265

Genes: B600_0579, B600_1099, B600_1029, B600_0697, B600_0839, B600_0265, B600_0553, B600_0554, B600_0555, B600_1063, B600_1043, B600_0774

Subsystem: Methane metabolism